One subsystem of R_gnavus (DriesClose/Validation-PaRMMoSaHN), a genome-scale metabolic model of an organism or community that the file does not name: 8 reactions and 4 genes.

reaction | equation | compartment | EC | gene rule | PMID
ATP:D-glucose 6-phosphotransferase | D-Glucose + ATP => H+ + ADP + D-glucose-6-phosphate | cytosol | 2.7.1.1, 2.7.1.2 | BPNJPA_02350 or BPNJPA_04840 | -
alpha-D-Glucose 1-phosphate 1,6-phosphomutase | Glucose-1-phosphate <=> D-glucose-6-phosphate | cytosol | 5.4.2.2, 2.7.5.1 | BPNJPA_02975 | -
D-Ribose 1,5-phosphomutase | Ribose 1-phosphate <=> ribose-5-phosphate | cytosol | 5.4.2.7, 2.7.5.6 | BPNJPA_00425 or BPNJPA_02975 | -
ATP:beta-D-glucose 6-phosphotransferase | beta-D-Glucose + ATP => H+ + ADP + beta-D-Glucose 6-phosphate | cytosol | 2.7.1.1, 2.7.1.2 | BPNJPA_02350 or BPNJPA_04840 | -
alpha-D-glucose 1,6-phosphomutase | Glucose-1-phosphate <=> beta-D-Glucose 6-phosphate | cytosol | 5.4.2.2, 2.7.5.1 | BPNJPA_02975 | -
alpha-D-Hexose 1-phosphate 1,6-phosphomutase | alpha-D-Hexose 1-phosphate <=> alpha-D-Hexose 6-phosphate | cytosol | 5.4.2.2, 2.7.5.1 | BPNJPA_02975 | -
D-Ribose 1,5-phosphomutase | Ribose 1-phosphate <=> alpha-D-Ribose 5-phosphate | cytosol | 5.4.2.7, 2.7.5.6 | BPNJPA_00425 or BPNJPA_02975 | -
ATP:alpha-D-glucose 6-phosphotransferase | ATP + ALPHA-D-GLUCOSE => H+ + ADP + 6-O-phosphonato-alpha-D-glucopyranose | cytosol | 2.7.1.1, 2.7.1.2 | BPNJPA_02350 or BPNJPA_04840 | -

Subsystem: trehalose degradation V